A KEGG organism pathway
Organism: Legionella pneumophila Paris (serogroup 1) (Prokaryotes > Bacteria > other Gammaproteobacteria > Legionella)
Genes are placed on KEGG's reference pathway by orthology. The organism may not use every step.

Reaction sequence 1:
(1) L-Aspartate => 4-Phospho-L-aspartate. ATP + L-Aspartate <=> ADP + 4-Phospho-L-aspartate (R00480, EC 2.7.2.4). Catalysed by bifunctional diaminopimelate decarboxylase / aspartate kinase: lysAC (lpp1774).
(2) 4-Phospho-L-aspartate => L-Aspartate 4-semialdehyde. L-Aspartate 4-semialdehyde + Orthophosphate + NADP+ <=> 4-Phospho-L-aspartate + NADPH + H+ (R02291, EC 1.2.1.11). Catalysed by aspartate-semialdehyde dehydrogenase: asd (lpp2250).
(3) L-Aspartate 4-semialdehyde => (2S,4S)-4-Hydroxy-2,3,4,5-tetrahydrodipicolinate. L-Aspartate 4-semialdehyde + Pyruvate <=> (2S,4S)-4-Hydroxy-2,3,4,5-tetrahydrodipicolinate + H2O (R10147, EC 4.3.3.7). Catalysed by 4-hydroxy-tetrahydrodipicolinate synthase: dapA (lpp2262), lpp2860.
(4) (2S,4S)-4-Hydroxy-2,3,4,5-tetrahydrodipicolinate => 2,3,4,5-Tetrahydrodipicolinate. 2,3,4,5-Tetrahydrodipicolinate + NAD+ + H2O <=> (2S,4S)-4-Hydroxy-2,3,4,5-tetrahydrodipicolinate + NADH + H+ (R04198, EC 1.17.1.8). Catalysed by 4-hydroxy-tetrahydrodipicolinate reductase: dapB (lpp0146). Alternatively: 2,3,4,5-Tetrahydrodipicolinate + NADP+ + H2O <=> (2S,4S)-4-Hydroxy-2,3,4,5-tetrahydrodipicolinate + NADPH + H+ (R04199, EC 1.17.1.8). Catalysed by 4-hydroxy-tetrahydrodipicolinate reductase: dapB.
(5) 2,3,4,5-Tetrahydrodipicolinate => N-Succinyl-2-L-amino-6-oxoheptanedioate. Succinyl-CoA + 2,3,4,5-Tetrahydrodipicolinate + H2O <=> CoA + N-Succinyl-2-L-amino-6-oxoheptanedioate (R04365, EC 2.3.1.117). Catalysed by 2,3,4,5-tetrahydropyridine-2,6-dicarboxylate N-succinyltransferase: dapD (lpp0949).
(6) N-Succinyl-2-L-amino-6-oxoheptanedioate <=> N-Succinyl-LL-2,6-diaminoheptanedioate. N-Succinyl-LL-2,6-diaminoheptanedioate + 2-Oxoglutarate <=> N-Succinyl-2-L-amino-6-oxoheptanedioate + L-Glutamate (R04475, EC 2.6.1.17). Catalysed by acetylornithine/N-succinyldiaminopimelate aminotransferase: argD (lpp3040).
(7) N-Succinyl-LL-2,6-diaminoheptanedioate => LL-2,6-Diaminoheptanedioate. N-Succinyl-LL-2,6-diaminoheptanedioate + H2O <=> Succinate + LL-2,6-Diaminoheptanedioate (R02734, EC 3.5.1.18). Catalysed by succinyl-diaminopimelate desuccinylase: dapE (lpp0948).
(8) LL-2,6-Diaminoheptanedioate <=> meso-2,6-Diaminoheptanedioate (R02735, EC 5.1.1.7). Catalysed by diaminopimelate epimerase: dapF (lpp0431).
(9) meso-2,6-Diaminoheptanedioate => L-Lysine. meso-2,6-Diaminoheptanedioate <=> L-Lysine + CO2 (R00451, EC 4.1.1.20). Catalysed by bifunctional diaminopimelate decarboxylase / aspartate kinase: lysAC.

Further reactions:
meso-2,6-Diaminoheptanedioate => UDP-N-acetylmuramoyl-L-alanyl-gamma-D-glutamyl-meso-2,6-diaminopimelate. ATP + UDP-N-acetylmuramoyl-L-alanyl-D-glutamate + meso-2,6-Diaminoheptanedioate <=> ADP + Orthophosphate + UDP-N-acetylmuramoyl-L-alanyl-gamma-D-glutamyl-meso-2,6-diaminopimelate (R02788, EC 6.3.2.13). Catalysed by UDP-N-acetylmuramoyl-L-alanyl-D-glutamate--2,6-diaminopimelate ligase: murE (lpp0978).
UDP-N-acetylmuramoyl-L-alanyl-gamma-D-glutamyl-meso-2,6-diaminopimelate => UDP-N-acetylmuramoyl-L-alanyl-D-glutamyl-6-carboxy-L-lysyl-D-alanyl-D-alanine. ATP + UDP-N-acetylmuramoyl-L-alanyl-gamma-D-glutamyl-meso-2,6-diaminopimelate + D-Alanyl-D-alanine <=> ADP + Orthophosphate + UDP-N-acetylmuramoyl-L-alanyl-D-glutamyl-6-carboxy-L-lysyl-D-alanyl-D-alanine (R04617, EC 6.3.2.10). Catalysed by UDP-N-acetylmuramoyl-tripeptide--D-alanyl-D-alanine ligase: murF (lpp2671).

Name of this pathway: Lysine biosynthesis - Legionella pneumophila Paris (serogroup 1)
KEGG pathway lpp00300
Class: Metabolism > Amino acid metabolism

Modules complete in this genome:
Lysine biosynthesis, succinyl-DAP pathway, aspartate => lysine (M00016)
